UDP-N-acetyl-D-galactosamine biosynthesis II in Hyphomicrobium nitrativorans
Subsystem of Hyphomicrobium-nitrativorans (paromita98/RECONSTRUCTION-OF-GENOME-SCALE-METABOLIC-MODEL), a genome-scale metabolic model of Hyphomicrobium nitrativorans. It holds 11 reactions and 4 genes.

reaction | equation | compartment | EC | gene rule | PMID
ATP:D-glucose 6-phosphotransferase | D-Glucose + ATP -> H+ + ADP + D-glucose-6-phosphate | cytosol | 2.7.1.1, 2.7.1.2 | - | -
D-glucose-6-phosphate aldose-ketose-isomerase | D-glucose-6-phosphate <-> D-fructose-6-phosphate | cytosol | 5.3.1.9 | - | -
beta-D-Glucose 6-phosphate ketol-isomerase | beta-D-Glucose 6-phosphate <-> D-fructose-6-phosphate | cytosol | 5.3.1.9 | - | -
alpha-D-Glucose 6-phosphate ketol-isomerase | D-glucose-6-phosphate <-> beta-D-Glucose 6-phosphate | cytosol | 5.3.1.9 | - | -
ATP:beta-D-glucose 6-phosphotransferase | ATP + beta-D-Glucose -> H+ + ADP + beta-D-Glucose 6-phosphate | cytosol | 2.7.1.1, 2.7.1.2 | - | -
Acetyl-CoA:D-glucosamine-6-phosphate N-acetyltransferase | Acetyl-CoA + D-Glucosamine phosphate -> H+ + CoA + N-Acetyl-D-glucosamine 6-phosphate | cytosol | 2.3.1.4 | NC_022997_1_1833730_1832249 or NC_022997_1_281737_280244 | -
N-Acetyl-D-glucosamine 1-phosphate 1,6-phosphomutase | N-Acetyl-D-glucosamine 6-phosphate <-> N-Acetyl-D-glucosamine1-phosphate | cytosol | 5.4.2.3, 2.7.5.2 | - | -
UTP:N-acetyl-alpha-D-glucosamine-1-phosphate uridylyltransferase | UTP + N-Acetyl-D-glucosamine1-phosphate <-> PPi + UDP-N-acetylglucosamine | cytosol | 2.7.7.23 | NC_022997_1_2137555_2138625 | -
UDP-N-acetyl-D-glucosamine 4-epimerase | UDP-N-acetylglucosamine <-> UDP-N-acetyl-D-galactosamine | cytosol | 5.1.3.2 | NC_022997_1_3033087_3034052 | -
ATP:alpha-D-glucose 6-phosphotransferase | ATP + ALPHA-D-GLUCOSE -> H+ + ADP + 6-O-phosphonato-alpha-D-glucopyranose | cytosol | 2.7.1.1, 2.7.1.2 | - | -
alpha-D-Glucose 6-phosphate ketol-isomerase | 6-O-phosphonato-alpha-D-glucopyranose <-> 6-O-phosphonato-beta-D-fructofuranose | cytosol | 5.3.1.9 | - | -

Genes: NC_022997_1_2137555_2138625, NC_022997_1_3033087_3034052, NC_022997_1_1833730_1832249, NC_022997_1_281737_280244